# Cardiolipin Biosynthesis CL(12:0/i-18:0/21:0/23:0) (SMP0194600)

Organism: Homo sapiens
Category: Metabolite Pathway / Metabolic

## Summary
Cardiolipin (CL) is an important component of the inner mitochondrial membrane where it constitutes about 20% of the total lipid composition. It is essential for the optimal function of numerous enzymes that are involved in mitochondrial energy metabolism (Wikipedia). Cardiolipin biosynthesis occurs mainly in the mitochondria, but there also exists an alternative synthesis route for CDP-diacylglycerol that takes place in the endoplasmic reticulum. This second route may supplement this pathway. All membrane-localized enzymes are coloured dark green in the image. First, dihydroxyacetone phosphate (or glycerone phosphate) from glycolysis is used by the cytosolic enzyme glycerol-3-phosphate dehydrogenase [NAD(+)] to synthesize sn-glycerol 3-phosphate. Second, the mitochondrial outer membrane enzyme glycerol-3-phosphate acyltransferase esterifies an acyl-group to the sn-1 position of sn-glycerol 3-phosphate to form 1-acyl-sn-glycerol 3-phosphate (lysophosphatidic acid or LPA). Third, the enzyme 1-acyl-sn-glycerol-3-phosphate acyltransferase converts LPA into phosphatidic acid (PA or 1,2-diacyl-sn-glycerol 3-phosphate) by esterifying an acyl-group to the sn-2 position of the glycerol backbone. PA is then transferred to the inner mitochondrial membrane to continue cardiolipin synthesis. Fourth, magnesium-dependent phosphatidate cytidylyltransferase catalyzes the conversion of PA into CDP-diacylglycerol. Fifth, CDP-diacylglycerol--glycerol-3-phosphate 3-phosphatidyltransferase synthesizes phosphatidylglycerophosphate (PGP). Sixth, phosphatidylglycerophosphatase and protein-tyrosine phosphatase dephosphorylates PGP to form phosphatidylglycerol (PG). Last, cardiolipin synthase catalyzes the synthesis of cardiolipin by transferring a phosphatidyl group from a second CDP-diacylglycerol to PG. It requires a divalent metal cation cofactor.

## References
PMID 16678169, PMID 21173190, PMID 22409430, PMID 16460752, PMID 24549054, PMID 7772607, PMID 14702039, PMID 17974005